A KEGG organism pathway
Organism: Picosynechococcus sp. PCC 11901 (Prokaryotes > Bacteria > Cyanobacteriota > Picosynechococcus)
The steps and any description are KEGG's general ones. This genome's genes are matched to them by orthology.
Only part of this genome's gene assignments is listed here.

Genes:
  dnaB (FEK30_10535): replicative DNA helicase [K02314; EC 5.6.2.3]
  polA (FEK30_10590): DNA polymerase I [K02335; EC 2.7.7.7]
  holA (FEK30_12130): DNA polymerase III subunit delta [K02340; EC 2.7.7.7]
  dnaX (FEK30_12855): DNA polymerase III subunit gamma/tau [K02343; EC 2.7.7.7]
  sbcC (FEK30_02805): DNA repair protein SbcC/Rad50 [K03546]
  sbcD (FEK30_01255): DNA repair protein SbcD/Mre11 [K03547]
  ruvB (FEK30_11150): holliday junction DNA helicase RuvB [K03551; EC 5.6.2.4]
  recA (FEK30_06220): recombination protein RecA [K03553]
  recO (FEK30_07900): DNA repair protein RecO (recombination protein O) [K03584]
  recF (FEK30_15670): DNA replication and repair protein RecF [K03629]
  recN (FEK30_06340): DNA repair protein RecN (Recombination protein N) [K03631]
  FEK30_09350: ATP-dependent DNA helicase RecQ [K03654; EC 5.6.2.4]
  recG (FEK30_13725): ATP-dependent DNA helicase RecG [K03655; EC 5.6.2.4]
  FEK30_14785: ATP-dependent helicase [K03657; EC 5.6.2.4]
  priA (FEK30_05910): primosomal protein N' (replication factor Y) (superfamily II helicase) [K04066; EC 5.6.2.4]
  recJ (FEK30_09495): single-stranded-DNA-specific exonuclease [K07462; EC 3.1.-.-]
  recJ (FEK30_13030): single-stranded-DNA-specific exonuclease [K07462; EC 3.1.-.-]

Name of this pathway: Homologous recombination - Picosynechococcus sp. PCC 11901
KEGG pathway pip03440
Class: Genetic Information Processing > Replication and repair
